Lactobacillus reuteri strain KLR3006 (Tjmoutinho/Lactobacillus): Glyoxylate and dicarboxylate metabolism
Organism: Limosilactobacillus reuteri
4 reactions and 5 genes.
The model file names no subsystems; reactions are grouped by the subsystem or pathway that their identifiers have in BiGG, VMH, KEGG or MetaCyc, so a group may be only a fragment of its pathway.

1. Oxalate:CoA ligase (AMP-forming), EC 6.2.1.8
   ATP + CoA + Oxalate ⇌ PPi + AMP + Oxalyl-CoA  (cytosol)
   Genes: 1598_._307_._peg_._1729

2. glycine synthase, EC 1.4.4.2, 1.8.1.4, 2.1.2.10
   NAD + Glycine + Tetrahydrofolate ⇌ NADH + CO2 + NH3 + 5-10-Methylenetetrahydrofolate  (cytosol)
   Genes: 1598_._307_._peg_._620

3. 4-hydroxy-2-oxoglutarate glyoxylate-lyase (pyruvate-forming), EC 4.1.3.16, 4.1.3.42
   4-Hydroxy-2-oxoglutarate ⇌ Pyruvate + Glyoxalate  (cytosol)
   Genes: (1598_._307_._peg_._903 and 1598_._307_._peg_._903) or 1598_._307_._peg_._903

4. hydroxypyruvate carboxy-lyase (glycolaldehyde-forming), EC 4.1.1.40
   H+ + Hydroxypyruvate ⇌ CO2 + Glycolaldehyde  (cytosol)
   Genes: 1598_._307_._peg_._1523 or 1598_._307_._peg_._1524